2-Oxocarboxylic acid metabolism in an organism or community that the file does not name
Subsystem of Model Exported from COBRA Toolbox (emilpaulitz/PCM), a genome-scale metabolic model of an organism or community that the file does not name. It holds 41 reactions and 43 genes.

1. ATP:L-aspartate 4-phosphotransferase (R00480), EC 2.7.2.4
   Adenosine 5-triphosphate + Aspartate → Adenosine 5-diphosphate + Aspartyl-4-phosphate  (chloroplast)

2. ATP:N-acetyl-L-glutamate 5-phosphotransferase (R02649), EC 2.7.2.8
   Adenosine 5-triphosphate + H+, proton + N-Acetyl-L-glutamate ⇌ Adenosine 5-diphosphate + N-Acetyl-L-glutamate 5-phosphate  (chloroplast)
   Genes: EZV62_013779

3. L-Aspartate-4-semialdehyde:NADP+ oxidoreductase (phosphorylating) (R02291), EC 1.2.1.11
   NADP+ + Orthophosphate + Aspartate 4-semialdehyde ⇌ NADPH + H+, proton + Aspartyl-4-phosphate  (chloroplast)
   Genes: EZV62_018376

4. pyruvate:pyruvate acetaldehydetransferase (decarboxylating); (R00226), EC 2.2.1.6
   2 Pyruvate + H+, proton → CO2, carbon dioxide + 2-Acetolactate  (chloroplast)
   Genes: EZV62_024303 or lcl_VAHF01000011.1_prot_TXG51779.1_1621

5. (S)-2-Acetolactate pyruvate-lyase (carboxylating) (R04672), EC 2.2.1.6
   ThPP, Thiamine pyrophosphate + 2-Acetolactate ⇌ Pyruvate + 2-(alpha-Hydroxyethyl)thiamine diphosphate  (chloroplast)
   Genes: EZV62_024303 or lcl_VAHF01000011.1_prot_TXG51779.1_1621

6. L-alanine:2-oxoglutarate aminotransferase (R00258), EC 2.6.1.2
   alpha-Ketoglutarate, 2-Oxoglutarate + L-Alanine ⇌ Pyruvate + Glutamate  (chloroplast)
   Genes: lcl_VAHF01000002.1_prot_TXG68174.1_31 or lcl_VAHF01000008.1_prot_TXG56221.1_491

7. pyruvate:2-oxobutanoate acetaldehydetransferase (decarboxylating) (R08648), EC 2.2.1.6
   Pyruvate + 2 H+, proton + 2-Oxobutanoate → CO2, carbon dioxide + (S)-2-Aceto-2-hydroxybutanoate  (chloroplast)
   Genes: EZV62_024303 or lcl_VAHF01000011.1_prot_TXG51779.1_1621

8. (S)-2-Aceto-2-hydroxybutanoate:NADP+ oxidoreductase (isomerizing) (R05069), EC 1.1.1.86
   (S)-2-Aceto-2-hydroxybutanoate ⇌ (R)-3-Hydroxy-3-methyl-2-oxopentanoate  (chloroplast)
   Genes: EZV62_020307 or EZV62_026855 or lcl_VAHF01000009.1_prot_TXG55051.1_1538 or lcl_VAHF01000013.1_prot_TXG47565.1_826

9. (R)-2,3-Dihydroxy-3-methylpentanoate:NADP+ oxidoreductase (isomerizing) (R05068), EC 1.1.1.86
   NADP+ + (R)-2,3-Dihydroxy-3-methylpentanoate ⇌ NADPH + H+, proton + (R)-3-Hydroxy-3-methyl-2-oxopentanoate  (chloroplast)
   Genes: EZV62_020307 or EZV62_026855 or lcl_VAHF01000009.1_prot_TXG55051.1_1538 or lcl_VAHF01000013.1_prot_TXG47565.1_826

10. oxalosuccinate carboxy-lyase (2-oxoglutarate-forming) (R00268), EC 1.1.1.42
   Oxalosuccinate ⇌ CO2, carbon dioxide + alpha-Ketoglutarate, 2-Oxoglutarate + 2 H+, proton  (chloroplast)
   Genes: EZV62_019945 or lcl_VAHF01000009.1_prot_TXG54689.1_1176

11. Isocitrate:NADP+ oxidoreductase (decarboxylating) (R00267), EC 1.1.1.42
   NADP+ + Isocitrate ⇌ NADPH + CO2, carbon dioxide + alpha-Ketoglutarate, 2-Oxoglutarate  (chloroplast)
   Genes: EZV62_019945 or lcl_VAHF01000009.1_prot_TXG54689.1_1176

12. L-Aspartate:2-oxoglutarate aminotransferase (R00355), EC 2.6.1.1
   alpha-Ketoglutarate, 2-Oxoglutarate + Aspartate ⇌ Glutamate + Oxaloacetate  (chloroplast)
   Genes: lcl_VAHF01000005.1_prot_TXG62232.1_1520

13. L-Phenylalanine:2-oxoglutarate aminotransferase (R00694), EC 2.6.1.1, 2.6.1.9
   alpha-Ketoglutarate, 2-Oxoglutarate + Phenylalanine ⇌ Glutamate + Phenylpyruvate  (chloroplast)
   Genes: lcl_VAHF01000005.1_prot_TXG62232.1_1520

14. L-Leucine:2-oxoglutarate aminotransferase (R01090), EC 2.6.1.42
   alpha-Ketoglutarate, 2-Oxoglutarate + L-Leucine ⇌ Glutamate + 4-Methyl-2-oxopentanoate  (chloroplast)
   Genes: lcl_VAHF01000006.1_prot_TXG59983.1_769

15. L-Valine:2-oxoglutarate aminotransferase (R01214), EC 2.6.1.42
   alpha-Ketoglutarate, 2-Oxoglutarate + L-Valine ⇌ Glutamate + 3-Methyl-2-oxobutanoate  (chloroplast)
   Genes: lcl_VAHF01000006.1_prot_TXG59983.1_769

16. L-Isoleucine:2-oxoglutarate aminotransferase (R02199), EC 2.6.1.42
   alpha-Ketoglutarate, 2-Oxoglutarate + H+, proton + L-Isoleucine ⇌ Glutamate + (S)-3-Methyl-2-oxopentanoic acid  (chloroplast)
   Genes: lcl_VAHF01000006.1_prot_TXG59983.1_769

17. N2-Acetyl-L-ornithine:2-oxoglutarate aminotransferase (R02283), EC 2.6.1.11
   alpha-Ketoglutarate, 2-Oxoglutarate + H+, proton + N-Acetylornithine ⇌ Glutamate + N-Acetyl-L-glutamate 5-semialdehyde  (chloroplast)
   Genes: EZV62_006130

18. (S)-3-methyl-2-oxopentanoate:NAD+ 2-oxidoreductase (CoA-methylbutanoylating) (R03171), EC 1.2.1.25
   NAD+ + CoA + 3 H+, proton + (S)-3-Methyl-2-oxopentanoic acid ⇌ NADH + CO2, carbon dioxide + (S)-2-Methylbutanoyl-CoA  (chloroplast)
   Genes: lcl_VAHF01000001.1_prot_TXG73371.1_1950 or rbcL_ribulose
   Note: Evidence and GPR from Uniprot or BRENDA

19. (2R,3S)-3-methylmalate:NAD+ oxidoreductase (R00994), EC 1.1.1.85
   NADH + CO2, carbon dioxide + 2 H+, proton + 2-Oxobutanoate ⇌ NAD+ + D-erythro-3-Methylmalate  (chloroplast)
   Genes: lcl_VAHF01000003.1_prot_TXG66214.1_1133 or lcl_VAHF01000010.1_prot_TXG53213.1_1396

20. acetyl-CoA:3-methyl-2-oxobutanoate C-acetyltransferase (thioester-hydrolysing, carboxymethyl-forming); (R01213), EC 2.3.3.13
   H2O, water + [FA0705] CoA 2:0 [Acetyl coenzyme A] + 3-Methyl-2-oxobutanoate → CoA + H+, proton + alpha-Isopropylmalate  (chloroplast)
   Genes: EZV62_001468 or EZV62_015955 or lcl_VAHF01000001.1_prot_TXG72889.1_1468 or lcl_VAHF01000007.1_prot_TXG58126.1_670

21. Isocitrate:NADP+ oxidoreductase (R01899), EC 1.1.1.42
   NADP+ + 2 H+, proton + Isocitrate ⇌ NADPH + Oxalosuccinate  (chloroplast)
   Genes: EZV62_019945 or lcl_VAHF01000009.1_prot_TXG54689.1_1176

22. 2-Isopropylmalate hydro-lyase (R03968), EC 4.2.1.33
   2 H+, proton + alpha-Isopropylmalate ⇌ H2O, water + 2-Isopropylmaleate  (chloroplast)
   Genes: lcl_VAHF01000011.1_prot_TXG51168.1_1010 and At4g13430

23. acetyl-CoA:oxaloacetate C-acetyltransferase (thioester-hydrolysing) (R00351), EC 2.3.3.1, 2.3.3.3, 2.3.3.5, 2.3.3.16
   H2O, water + [FA0705] CoA 2:0 [Acetyl coenzyme A] + Oxaloacetate → CoA + H+, proton + Citrate  (chloroplast)

24. 3-Isopropylmalate hydro-lyase (R04001), EC 4.2.1.33
   2 H+, proton + (2R,3S)-3-Isopropylmalate ⇌ H2O, water + 2-Isopropylmaleate  (chloroplast)
   Genes: lcl_VAHF01000011.1_prot_TXG51168.1_1010 and At4g13430

25. citrate hydro-lyase (cis-aconitate-forming) (R01325), EC 4.2.1.3
   Citrate ⇌ H2O, water + cis-Aconitate  (chloroplast)
   Genes: lcl_VAHF01000003.1_prot_TXG67600.1_2519 or lcl_VAHF01000006.1_prot_TXG59858.1_644 or lcl_VAHF01000009.1_prot_TXG55364.1_1851

26. isocitrate hydro-lyase (cis-aconitate-forming) (R01900), EC 4.2.1.3
   Isocitrate ⇌ H2O, water + cis-Aconitate  (chloroplast)
   Genes: lcl_VAHF01000003.1_prot_TXG67600.1_2519 or lcl_VAHF01000006.1_prot_TXG59858.1_644 or lcl_VAHF01000009.1_prot_TXG55364.1_1851

27. (R)-2,3-Dihydroxy-3-methylbutanoate hydro-lyase (R04441), EC 4.2.1.9
   (R)-2,3-dihydroxy-3-methylbutanoate ⇌ H2O, water + 3-Methyl-2-oxobutanoate  (chloroplast)

28. rxn05109 (R07399), EC 2.3.3.21
   H2O, water + Pyruvate + [FA0705] CoA 2:0 [Acetyl coenzyme A] + H+, proton → CoA + (R)-2-Methylmalate  (chloroplast)
   Genes: unknown gene
   Note: Evidence and GPR from Uniprot or BRENDA

29. N2-acetyl-L-ornithine amidohydrolase (R00669), EC 3.5.1.14, 3.5.1.16
   H2O, water + N-Acetylornithine → Acetate + L-Ornithine + H+, proton  (chloroplast)
   Genes: Potri.001G143200 or Potri.003G091100
   Note: Evidence and GPR from Uniprot or BRENDA

30. (2R,3S)-3-isopropylmalate:NAD+ oxidoreductase (R04426), EC 1.1.1.85
   NAD+ + H+, proton + (2R,3S)-3-Isopropylmalate → NADH + (2S)-2-Isopropyl-3-oxosuccinate  (chloroplast)
   Genes: lcl_VAHF01000003.1_prot_TXG66214.1_1133 or lcl_VAHF01000010.1_prot_TXG53213.1_1396

31. 2-Oxo-4-methyl-3-carboxypentanoate decarboxylation (R01652), EC 1.1.1.85
   (2S)-2-Isopropyl-3-oxosuccinate → CO2, carbon dioxide + H+, proton + 4-Methyl-2-oxopentanoate  (chloroplast)
   Genes: lcl_VAHF01000003.1_prot_TXG66214.1_1133 or lcl_VAHF01000010.1_prot_TXG53213.1_1396

32. (R)-2,3-Dihydroxy-3-methylbutanoate:NADP+ oxidoreductase (isomerizing) (R04440), EC 1.1.1.86
   NADP+ + (R)-2,3-dihydroxy-3-methylbutanoate ⇌ NADPH + H+, proton + 3-Hydroxy-3-methyl-2-oxobutanoic acid  (chloroplast)
   Genes: EZV62_020307 or EZV62_026855 or lcl_VAHF01000009.1_prot_TXG55051.1_1538 or lcl_VAHF01000013.1_prot_TXG47565.1_826

33. 2-oxoadipate dehydrogenase complex (R01933), EC 1.2.1.-
   NAD+ + CoA + 3 H+, proton + 2-Oxoadipate → NADH + CO2, carbon dioxide + Glutaryl-CoA  (chloroplast)
   Genes: lcl_VAHF01000009.1_prot_TXG54988.1_1475 or lcl_VAHF01000010.1_prot_TXG51895.1_78 or lcl_VAHF01000011.1_prot_TXG50340.1_182
   Note: Imported from aragem model, gpr from Uniprot

34. 4-methyl-2-oxopentanoate:NAD+ oxidoreductase (CoA-mehtylpropanoylating) (R01651), EC 1.2.1.25
   NAD+ + CoA + 4-Methyl-2-oxopentanoate → NADH + CO2, carbon dioxide + 3-Methylbutanoyl-CoA  (chloroplast)
   Genes: Potri.T029700 or Potri.010G011300 or Potri.005G185400 or Potri.008G219650 or Potri.008G219700 or Potri.005G064000 or Potri.008G100800
   Note: Evidence and GPR from Uniprot or BRENDA

35. citrate hydroxymutase (R01324), EC 4.2.1.3
   Citrate ⇌ Isocitrate  (chloroplast)
   Genes: lcl_VAHF01000003.1_prot_TXG67600.1_2519 or lcl_VAHF01000006.1_prot_TXG59858.1_644 or lcl_VAHF01000009.1_prot_TXG55364.1_1851

36. (2R,3S)-3-isopropylmalate hydro-lyase (2-isopropylmaleate-forming) (R10170), EC 4.2.1.33
   (2R,3S)-3-Isopropylmalate ⇌ alpha-Isopropylmalate  (chloroplast)
   Genes: lcl_VAHF01000011.1_prot_TXG51168.1_1010 and At4g13430

37. 2-oxoglutarate:NAD+ 2-oxidoreductase (CoA-succinylating); (R08549), EC 1.2.1.105
   NAD+ + CoA + alpha-Ketoglutarate, 2-Oxoglutarate → NADH + CO2, carbon dioxide + H+, proton + Succinyl-CoA  (chloroplast)
   Genes: lcl_VAHF01000001.1_prot_TXG71615.1_194
   Note: Evidence and GPR from Uniprot or BRENDA

38. (R)-2,3-Dihydroxy-3-methylpentanoate hydro-lyase (R05070), EC 4.2.1.9
   (R)-2,3-Dihydroxy-3-methylpentanoate → H2O, water + (S)-3-Methyl-2-oxopentanoic acid  (chloroplast)

39. (2R,3S)-3-isopropylmalate:NAD+ oxidoreductase (R10052), EC 1.1.1.85
   NAD+ + (2R,3S)-3-Isopropylmalate → NADH + CO2, carbon dioxide + 4-Methyl-2-oxopentanoate  (chloroplast)
   Genes: lcl_VAHF01000003.1_prot_TXG66214.1_1133 or lcl_VAHF01000010.1_prot_TXG53213.1_1396

40. tetrahomomethionine:2-oxo-acid aminotransferase (R08638), EC 2.6.1.-
   2-Oxo-8-methylthiooctanoic acid + L-Amino acid → 2-Oxo acid + Tetrahomomethionine  (chloroplast)
   Genes: lcl_VAHF01000005.1_prot_TXG61400.1_688 or lcl_VAHF01000005.1_prot_TXG62037.1_1325 or lcl_VAHF01000005.1_prot_TXG62232.1_1520 or lcl_VAHF01000006.1_prot_TXG59983.1_769
   Note: Imported from aragem model, gpr from Uniprot

41. L-methionine:2-oxo-acid aminotransferase (R08618), EC 2.6.1.88
   L-Methionine + 2-Oxo acid → L-Amino acid + 4-Methylthio-2-oxobutanoic acid  (chloroplast)
   Genes: lcl_VAHF01000006.1_prot_TXG59983.1_769
   Note: Evidence and GPR from Uniprot or BRENDA